# Sulfur cycle - Agrobacterium arsenijevicii
KEGG pathway aars01320
Organism: Agrobacterium arsenijevicii (Prokaryotes > Bacteria > Alphaproteobacteria > Agrobacterium)
The steps and any description are KEGG's general ones. This genome's genes are matched to them by orthology.
Only part of this genome's gene assignments is listed here.
Class: Pathway map

Sulfur is one of the six most common chemical elements CHNOPS that constitute living organisms. This map shows a biogeochemical cycle of sulfur compounds and how different microorganisms are responsible for chemical transformations under different environments including atmospheric, hydrospheric and lithospheric environments. Details of chemical reactions and responsible enzymes are shown in map00920 for Sulfur metabolism. Here chemical transformations are represented by KEGG modules, including sulfur reduction from elemental sulfur to hydrogen sulfide by sulfur-reducing bacteria and archaea, sulfide oxidation from hydrogen sulfide to elemental sulfur by sulfur-oxidizing phototrophs, sulfur oxidataion from thiosulfate to sulfate by sulfur-oxidizing chemotrophs, dissimilatory sulfate reduction by sulfate-reducing bacteria and archaea, and assimilatory sulfate reduction by both prokaryotes and eukaryotes excluding animals.

## Reactions
- Sulfate => Adenylyl sulfate. ATP + Sulfate <=> Diphosphate + Adenylyl sulfate (R00529, EC 2.7.7.4). Catalysed by sulfate adenylyltransferase subunit 1: cysN (AB1J11_002265); sulfate adenylyltransferase subunit 2: cysD (AB1J11_002270).
